# Cardiolipin Biosynthesis CL(a-13:0/a-15:0/i-14:0/i-24:0)[rac] (SMP0412449)

Organism: Mus musculus
Category: Metabolite Pathway / Metabolic

## Description
Cardiolipin (CL) is an important component of the inner mitochondrial membrane where it constitutes about 20% of the total lipid composition. It is essential for the optimal function of numerous enzymes that are involved in mitochondrial energy metabolism (Wikipedia). Cardiolipin biosynthesis occurs mainly in the mitochondria, but there also exists an alternative synthesis route for CDP-diacylglycerol that takes place in the endoplasmic reticulum. This second route may supplement this pathway. All membrane-localized enzymes are coloured dark green in the image. First, dihydroxyacetone phosphate (or glycerone phosphate) from glycolysis is used by the cytosolic enzyme glycerol-3-phosphate dehydrogenase [NAD(+)] to synthesize sn-glycerol 3-phosphate. Second, the mitochondrial outer membrane enzyme glycerol-3-phosphate acyltransferase esterifies an acyl-group to the sn-1 position of sn-glycerol 3-phosphate to form 1-acyl-sn-glycerol 3-phosphate (lysophosphatidic acid or LPA). Third, the enzyme 1-acyl-sn-glycerol-3-phosphate acyltransferase converts LPA into phosphatidic acid (PA or 1,2-diacyl-sn-glycerol 3-phosphate) by esterifying an acyl-group to the sn-2 position of the glycerol backbone. PA is then transferred to the inner mitochondrial membrane to continue cardiolipin synthesis. Fourth, magnesium-dependent phosphatidate cytidylyltransferase catalyzes the conversion of PA into CDP-diacylglycerol. Fifth, CDP-diacylglycerol--glycerol-3-phosphate 3-phosphatidyltransferase synthesizes phosphatidylglycerophosphate (PGP). Sixth, phosphatidylglycerophosphatase and protein-tyrosine phosphatase dephosphorylates PGP to form phosphatidylglycerol (PG). Last, cardiolipin synthase catalyzes the synthesis of cardiolipin by transferring a phosphatidyl group from a second CDP-diacylglycerol to PG. It requires a divalent metal cation cofactor.

## Reactions among these elements
1. Dihydroxyacetone phosphate + NADH => Glycerol 3-phosphate + NAD; enzyme: Glycerol-3-phosphate dehydrogenase [NAD(+)], cytoplasmic (Gpd1)
2. Anteisotridecanoyl-CoA + Glycerol 3-phosphate => Coenzyme A + LysoPA(a-13:0/0:0); enzyme: Glycerol-3-phosphate acyltransferase
3. LysoPA(a-13:0/0:0) + Anteisopentadecanoyl-CoA => PA(a-13:0/a-15:0) + Coenzyme A; enzyme: 1-Acyl-sn-glycerol-3-phosphate acyltransferase epsilon
4. Cytidine triphosphate + PA(a-13:0/a-15:0) => Pyrophosphate + CDP-DG(a-13:0/a-15:0); enzyme: Phosphatidate cytidylyltransferase 2
5. CDP-DG(a-13:0/a-15:0) + Glycerol 3-phosphate => PGP(a-13:0/a-15:0) + Cytidine monophosphate; enzyme: CDP-diacylglycerol--glycerol-3-phosphate 3-phosphatidyltransferase, mitochondrial

## Proteins
Glycerol-3-phosphate dehydrogenase [NAD(+)], cytoplasmic (Gpd1, P13707); Glycerol-3-phosphate dehydrogenase [NAD(+)], cytoplasmic (Gpd1, Q5DTS5); 1-Acyl-sn-glycerol-3-phosphate acyltransferase epsilon (Agpat5, Q9D1E8); 1-acyl-sn-glycerol-3-phosphate acyltransferase epsilon (Agpat5, Q8CGN6); Phosphatidate cytidylyltransferase 2 (Cds2, Q99L43); Phosphatidate cytidylyltransferase 2 (Cds2, Q6NSU1); CDP-diacylglycerol--glycerol-3-phosphate 3-phosphatidyltransferase, mitochondrial (Pgs1, Q8BHF7); CDP-diacylglycerol--glycerol-3-phosphate 3-phosphatidyltransferase, mitochondrial (Pgs1, Q8R4R7); Phosphatidylglycerophosphatase and protein-tyrosine phosphatase 1 (Ptpmt1, Q66GT5); Phosphatidylglycerophosphatase and protein-tyrosine phosphatase 1 (Ptpmt1, Q9D622); Glycerol-3-phosphate acyltransferase; Cardiolipin synthase

## Genes in the diagram
Gpam, Crls1

## Metabolites
Anteisopentadecanoyl-CoA; Anteisotridecanoyl-CoA; CDP-DG(a-13:0/a-15:0); CDP-DG(i-14:0/i-24:0); Coenzyme A; Cytidine monophosphate; Cytidine triphosphate; Dihydroxyacetone phosphate; Glycerol 3-phosphate; Hydrogen Ion; LysoPA(a-13:0/0:0); NAD; NADH; PA(a-13:0/a-15:0); PG(16:0/16:0); PGP(a-13:0/a-15:0); Phosphate; Pyrophosphate; Water

## References
PMID 3027100, PMID 3755721, PMID 3015943, PMID 1721057, PMID 16682971, PMID 16141072